NAD Metabolism in Saccharomyces cerevisiae S288C
Subsystem of Published model iND750, a genome-scale metabolic model of Saccharomyces cerevisiae S288C. It holds 2 reactions and 1 gene.
The model file names no subsystems; reactions are grouped by the subsystem or pathway that their identifiers have in BiGG, VMH, KEGG or MetaCyc, so a group may be only a fragment of its pathway.

1. nicotinamide-nucleotide adenylyltransferase, mitochondrial (NMNATm), EC 2.7.7.1, 2.7.7.18
   ATP + H+ + NMN → Nicotinamide adenine dinucleotide + Diphosphate  (mitochondria)
   Genes: NMA1 [YLR328W]

2. nicotinate-nucleotide adenylyltransferase, mitochondrial (NNATm), EC 2.7.7.1, 2.7.7.18
   ATP + H+ + Nicotinate D-ribonucleotide → Deamino-NAD+ + Diphosphate  (mitochondria)
   Genes: NMA1 [YLR328W]